Pathway: Nucleotide metabolism - Buchnera aphidicola Tuc7 (Acyrthosiphon pisum)
KEGG pathway bau01232
Organism: Buchnera aphidicola Tuc7 (Acyrthosiphon pisum) (Prokaryotes > Bacteria > Enterobacteria > Buchnera)
The steps and any description are KEGG's general ones. This genome's genes are matched to them by orthology.
Class: Pathway map

[Deoxyribonucleotide biosynthesis, ADP/GDP/CDP/UDP => dATP/dGTP/dCTP/dUTP (module M00053, partly present)]
(1) ADP => dADP. dADP + Thioredoxin disulfide + H2O <=> Thioredoxin + ADP (R02017, EC 1.17.4.1). Catalysed by ribonucleoside-diphosphate reductase alpha chain: nrdA (BUAPTUC7_177); ribonucleoside-diphosphate reductase beta chain: nrdB (BUAPTUC7_176).
(2) dADP <=> dATP. Reaction R01137. No gene is listed for this step.
(3) New starting compound: GDP => dGDP. dGDP + Thioredoxin disulfide + H2O <=> GDP + Thioredoxin (R02019, EC 1.17.4.1). Catalysed by ribonucleoside-diphosphate reductase alpha chain: nrdA; ribonucleoside-diphosphate reductase beta chain: nrdB.
(4) dGDP <=> dGTP. Reaction R01857. No gene is listed for this step.
(5) New starting compound: CDP => dCDP. dCDP + Thioredoxin disulfide + H2O <=> Thioredoxin + CDP (R02024, EC 1.17.4.1). Catalysed by ribonucleoside-diphosphate reductase alpha chain: nrdA; ribonucleoside-diphosphate reductase beta chain: nrdB.
(6) dCDP <=> dCTP. Reaction R02326. No gene is listed for this step.
(7) New starting compound: UDP <=> dUDP. dUDP + Thioredoxin disulfide + H2O <=> Thioredoxin + UDP (R02018, EC 1.17.4.1). Catalysed by ribonucleoside-diphosphate reductase alpha chain: nrdA; ribonucleoside-diphosphate reductase beta chain: nrdB.
(8) dUDP <=> dUTP. Reaction R02331. No gene is listed for this step.

[Pyrimidine deoxyribonucleotide biosynthesis, UDP => dTTP (module M00938, partly present)]
(1) UDP <=> dUDP. Reaction R02018 (nrdA, nrdB), as in step 7 of module M00053.
(2) dUDP <=> dUTP. Reaction R02331. No gene is listed for this step.
(3) dUTP => dUMP. dUTP + H2O <=> dUMP + Diphosphate (R02100, EC 3.6.1.23). Catalysed by dUTP diphosphatase: dut (BUAPTUC7_554).
(4) dUMP => dTMP. dUMP + 5,10-Methylenetetrahydrofolate <=> Dihydrofolate + dTMP (R02101, EC 2.1.1.45). Catalysed by thymidylate synthase: thyA (BUAPTUC7_434).
(5) dTMP => dTDP. ATP + dTMP <=> ADP + dTDP (R02094, EC 2.7.4.9). Catalysed by dTMP kinase: tmk (BUAPTUC7_347).
(6) dTDP <=> dTTP. Reaction R02093. No gene is listed for this step.

[Adenine ribonucleotide biosynthesis, IMP => ADP,ATP (module M00049, partly present)]
(1) IMP => N6-(1,2-Dicarboxyethyl)-AMP. GTP + IMP + L-Aspartate <=> GDP + Orthophosphate + N6-(1,2-Dicarboxyethyl)-AMP (R01135, EC 6.3.4.4). Catalysed by adenylosuccinate synthase: purA (BUAPTUC7_560).
(2) N6-(1,2-Dicarboxyethyl)-AMP => AMP. N6-(1,2-Dicarboxyethyl)-AMP <=> Fumarate + AMP (R01083, EC 4.3.2.2). Catalysed by adenylosuccinate lyase: purB (BUAPTUC7_260).
(3) AMP <=> ADP. ATP + AMP <=> 2 ADP (R00127, EC 2.7.4.3). Catalysed by adenylate kinase: adk (BUAPTUC7_478).
(4) ADP <=> ATP. Reaction R00331. No gene is listed for this step.

[Pyrimidine ribonucleotide biosynthesis, UMP => UDP/UTP,CDP/CTP (module M00052, partly present)]
(1) UMP <=> UDP. ATP + UMP <=> ADP + UDP (R00158, EC 2.7.4.22). Catalysed by uridylate kinase: pyrH (BUAPTUC7_230).
(2) UDP <=> UTP. Reaction R00156. No gene is listed for this step.
(3) UTP => CTP. ATP + UTP + Ammonia <=> ADP + Orthophosphate + CTP (R00571, EC 6.3.4.2). Catalysed by CTP synthase: pyrG (BUAPTUC7_410). Alternatively: ATP + UTP + L-Glutamine + H2O <=> ADP + Orthophosphate + CTP + L-Glutamate (R00573, EC 6.3.4.2). Catalysed by CTP synthase: pyrG.
(4) CTP <=> CDP. Reaction R00570. No gene is listed for this step.

[Further reactions]
- Inosine <=> Hypoxanthine. Inosine + Orthophosphate <=> Hypoxanthine + alpha-D-Ribose 1-phosphate (R01863, EC 2.4.2.1). Catalysed by purine-nucleoside phosphorylase: deoD (BUAPTUC7_535).
- GMP <=> GDP. ATP + GMP <=> ADP + GDP (R00332, EC 2.7.4.8). Catalysed by guanylate kinase: gmk (BUAPTUC7_428).
- Guanosine <=> Guanine. Guanosine + Orthophosphate <=> Guanine + alpha-D-Ribose 1-phosphate (R02147, EC 2.4.2.1). Catalysed by purine-nucleoside phosphorylase: deoD.
- Hypoxanthine => IMP. IMP + Diphosphate <=> Hypoxanthine + 5-Phospho-alpha-D-ribose 1-diphosphate (R01132, EC 2.4.2.8). Catalysed by hypoxanthine phosphoribosyltransferase: hpt (BUAPTUC7_194).
- GMP => IMP. IMP + Ammonia + NADP+ <=> GMP + NADPH + H+ (R01134, EC 1.7.1.7). Catalysed by GMP reductase: guaC (BUAPTUC7_203).
- Deoxyguanosine <=> Guanine. Deoxyguanosine + Orthophosphate <=> Guanine + 2-Deoxy-D-ribose 1-phosphate (R01969, EC 2.4.2.1). Catalysed by purine-nucleoside phosphorylase: deoD.
- Guanine => GMP. GMP + Diphosphate <=> Guanine + 5-Phospho-alpha-D-ribose 1-diphosphate (R01229, EC 2.4.2.22, 2.4.2.8). Catalysed by hypoxanthine phosphoribosyltransferase: hpt; xanthine phosphoribosyltransferase: gpt (BUAPTUC7_248).
- dGMP <=> dGDP. ATP + dGMP <=> ADP + dGDP (R02090, EC 2.7.4.8). Catalysed by guanylate kinase: gmk.
- dUMP => dUDP. ATP + dUMP <=> ADP + dUDP (R02098, EC 2.7.4.9). Catalysed by dTMP kinase: tmk.
- dCTP => dUTP. dCTP + H2O <=> dUTP + Ammonia (R02325, EC 3.5.4.13). Catalysed by dCTP deaminase: dcd (BUAPTUC7_107).
- Adenosine <=> Adenine. Adenosine + Orthophosphate <=> Adenine + alpha-D-Ribose 1-phosphate (R01561, EC 2.4.2.1). Catalysed by purine-nucleoside phosphorylase: deoD.
- Xanthine => Xanthosine 5'-phosphate. Xanthosine 5'-phosphate + Diphosphate <=> Xanthine + 5-Phospho-alpha-D-ribose 1-diphosphate (R02142, EC 2.4.2.22, 2.4.2.8). Catalysed by hypoxanthine phosphoribosyltransferase: hpt; xanthine phosphoribosyltransferase: gpt.
- Xanthosine <=> Xanthine. Xanthosine + Orthophosphate <=> Xanthine + alpha-D-Ribose 1-phosphate (R02297, EC 2.4.2.1). Catalysed by purine-nucleoside phosphorylase: deoD.
- Deoxyinosine <=> Hypoxanthine. Deoxyinosine + Orthophosphate <=> Hypoxanthine + 2-Deoxy-D-ribose 1-phosphate (R02748, EC 2.4.2.1). Catalysed by purine-nucleoside phosphorylase: deoD.
- dAMP <=> dADP. ATP + dAMP <=> ADP + dADP (R01547, EC 2.7.4.3). Catalysed by adenylate kinase: adk.
- Deoxyadenosine <=> Adenine. Deoxyadenosine + Orthophosphate <=> Adenine + 2-Deoxy-D-ribose 1-phosphate (R02557, EC 2.4.2.1). Catalysed by purine-nucleoside phosphorylase: deoD.
